One subsystem of 2702.92 (emmamglass/bacterialvaginosis_interactions), a genome-scale metabolic model of Gardnerella vaginalis: 7 reactions and 7 genes.
The model file names no subsystems; reactions are grouped by the subsystem or pathway that their identifiers have in BiGG, VMH, KEGG or MetaCyc, so a group may be only a fragment of its pathway.
Identifiers like lpl:lp_3556 are KEGG genes, often of other species, which seem to stand in for this genome's matching genes.

1. ATP:D-ribulose 5-phosphotransferase, EC 2.7.1.16
   alpha-D-Ribulose + ATP ⇌ ADP + H+ + D-Ribulose5-phosphate  (cytosol)
   Genes: lpl:lp_3556

2. 2-Dehydro-3-Deoxy-D-Pentonate Glycolaldehyde-Lyase (Pyruvate-Forming), EC 4.1.2.28
   2-Dehydro-3-deoxy-D-xylonate ⇌ Pyruvate + Glycolaldehyde  (cytosol)
   Genes: gvh:HMPREF9231_0874 or est:DN752_12410

3. L-Arabinose aldose-ketose-isomerase, EC 5.3.1.4
   alpha-L-Arabinose ⇌ L-Ribulose  (cytosol)
   Genes: gvh:HMPREF9231_1181

4. ATP:L-ribulose 5-phosphotransferase, EC 2.7.1.16
   L-Ribulose + ATP ⇌ L-ribulose-5-phosphate + ADP + H+  (cytosol)
   Genes: lpl:lp_3556

5. L-ribulose-5-phosphate 4-epimerase, EC 5.1.3.4
   L-ribulose-5-phosphate ⇌ D-Xylulose5-phosphate  (cytosol)
   Genes: gvh:HMPREF9231_1182

6. Xylulokinase, EC 2.7.1.17
   D-Lyxulose + ATP ⇌ ADP + H+ + D-Xylulose5-phosphate  (cytosol)
   Genes: gvg:HMPREF0421_21244

7. GALU, EC 2.7.7.9
   UTP + Glucose-1-phosphate ⇌ PPi + UDP-glucose  (cytosol)
   Genes: gvh:HMPREF9231_0746

Subsystem: Pentose and glucuronate interconversions